blankName (saracardoso/Metabolic_Models): Fatty acid activation (endoplasmic reticular)
Organism: Homo sapiens
55 reactions and 11 genes.

1. MAR02942, EC 6.2.1.3
   AMP + lauroyl-CoA + PPi → ATP + CoA + lauric acid  (endoplasmic reticulum)
   Genes: ACSL4 or ACSBG1 or ACSL3 or ACSBG2 or SLC27A2 or ACSL1 or ACSL6 or ACSL5 or MEIKIN Closed in the default model.

2. MAR02943, EC 6.2.1.3
   AMP + PPi + tridecanoyl-CoA → ATP + CoA + tridecylic acid  (endoplasmic reticulum)
   Genes: ACSL4 or ACSBG1 or ACSL3 or ACSBG2 or SLC27A2 or ACSL1 or ACSL6 or ACSL5 or MEIKIN Closed in the default model.

3. MAR02944, EC 6.2.1.3
   AMP + myristoyl-CoA + PPi → ATP + CoA + myristic acid  (endoplasmic reticulum)
   Genes: ACSL4 or ACSBG1 or ACSL3 or ACSBG2 or SLC27A2 or ACSL1 or ACSL6 or ACSL5 or MEIKIN Closed in the default model.

4. MAR02945, EC 6.2.1.3
   5-tetradecenoyl-CoA + AMP + PPi → ATP + CoA + physeteric acid  (endoplasmic reticulum)
   Genes: ACSL4 or ACSBG1 or ACSL3 or ACSBG2 or SLC27A2 or ACSL1 or ACSL6 or ACSL5 or MEIKIN Closed in the default model.

5. MAR02946, EC 6.2.1.3
   (9E)-tetradecenoic acid + ATP + CoA → (9E)-tetradecenoyl-CoA + AMP + PPi  (endoplasmic reticulum)
   Genes: ACSL4 or ACSBG1 or ACSL3 or ACSBG2 or SLC27A2 or ACSL1 or ACSL6 or ACSL5 or MEIKIN Closed in the default model.

6. MAR02947, EC 6.2.1.3
   (7Z)-tetradecenoic acid + ATP + CoA → (7Z)-tetradecenoyl-CoA + AMP + PPi  (endoplasmic reticulum)
   Genes: ACSL4 or ACSBG1 or ACSL3 or ACSBG2 or SLC27A2 or ACSL1 or ACSL6 or ACSL5 or MEIKIN Closed in the default model.

7. MAR02948, EC 6.2.1.3
   AMP + pentadecanoyl-CoA + PPi → ATP + CoA + pentadecylic acid  (endoplasmic reticulum)
   Genes: ACSL4 or ACSBG1 or ACSL3 or ACSBG2 or SLC27A2 or ACSL1 or ACSL6 or ACSL5 or MEIKIN Closed in the default model.

8. MAR02949, EC 6.2.1.3
   AMP + palmitoyl-CoA + PPi ⇌ ATP + CoA + palmitate  (endoplasmic reticulum)
   Genes: ACSL4 or ACSBG1 or ACSL3 or ACSBG2 or SLC27A2 or ACSL1 or ACSL6 or ACSL5 or MEIKIN
   Evidence: PMID 8584017, 10548543, 17379924, 17681178, 10548543
   KEGG R01280; MetaNetX MNXR99153

9. MAR02951, EC 6.2.1.3
   7-hexadecenoyl-CoA + AMP + PPi → 7-palmitoleic acid + ATP + CoA  (endoplasmic reticulum)
   Genes: ACSL4 or ACSBG1 or ACSL3 or ACSBG2 or SLC27A2 or ACSL1 or ACSL6 or ACSL5 or MEIKIN Closed in the default model.

10. MAR02952, EC 6.2.1.3
   AMP + palmitoleoyl-CoA + PPi → ATP + CoA + palmitolate  (endoplasmic reticulum)
   Genes: ACSL4 or ACSBG1 or ACSL3 or ACSBG2 or SLC27A2 or ACSL1 or ACSL6 or ACSL5 or MEIKIN
   Evidence: PMID 8584017, 9784915, 10479480
   MetaNetX MNXR99156 Closed in the default model.

11. MAR02954, EC 6.2.1.3
   AMP + heptadecanoyl-CoA + PPi → ATP + CoA + margaric acid  (endoplasmic reticulum)
   Genes: ACSL4 or ACSBG1 or ACSL3 or ACSBG2 or SLC27A2 or ACSL1 or ACSL6 or ACSL5 or MEIKIN Closed in the default model.

12. MAR02955, EC 6.2.1.3
   (10Z)-heptadecenoic acid + ATP + CoA → (10Z)-heptadecenoyl-CoA + AMP + PPi  (endoplasmic reticulum)
   Genes: ACSL4 or ACSBG1 or ACSL3 or ACSBG2 or SLC27A2 or ACSL1 or ACSL6 or ACSL5 or MEIKIN Closed in the default model.

13. MAR02956, EC 6.2.1.3
   9-heptadecenoyl-CoA + AMP + PPi → 9-heptadecylenic acid + ATP + CoA  (endoplasmic reticulum)
   Genes: ACSL4 or ACSBG1 or ACSL3 or ACSBG2 or SLC27A2 or ACSL1 or ACSL6 or ACSL5 or MEIKIN Closed in the default model.

14. MAR02957, EC 6.2.1.3
   AMP + PPi + stearoyl-CoA → ATP + CoA + stearate  (endoplasmic reticulum)
   Genes: ACSL4 or ACSBG1 or ACOT2 or ACSL3 or ACSBG2 or SLC27A2 or ACSL1 or ACSL6 or ACOT4 or ACSL5 or MEIKIN
   Evidence: PMID 8584017 Closed in the default model.

15. MAR02959, EC 6.2.1.3
   ATP + CoA + oleate → AMP + oleoyl-CoA + PPi  (endoplasmic reticulum)
   Genes: ACSL4 or ACSBG1 or ACSL3 or ACSBG2 or SLC27A2 or ACSL1 or ACSL6 or ACSL5 or MEIKIN
   Evidence: PMID 8584017
   MetaNetX MNXR99168 Closed in the default model.

16. MAR02961, EC 6.2.1.3
   (9E)-octadecenoyl-CoA + AMP + PPi → ATP + CoA + elaidate  (endoplasmic reticulum)
   Genes: ACSL4 or ACSBG1 or ACSL3 or ACSBG2 or SLC27A2 or ACSL1 or ACSL6 or ACSL5 or MEIKIN Closed in the default model.

17. MAR02962, EC 6.2.1.3
   (13Z)-octadecenoic acid + ATP + CoA → (13Z)-octadecenoyl-CoA + AMP + PPi  (endoplasmic reticulum)
   Genes: ACSL4 or ACSBG1 or ACSL3 or ACSBG2 or SLC27A2 or ACSL1 or ACSL6 or ACSL5 or MEIKIN Closed in the default model.

18. MAR02963, EC 6.2.1.3
   AMP + cis-vaccenoyl-CoA + PPi → ATP + cis-vaccenic acid + CoA  (endoplasmic reticulum)
   Genes: ACSL4 or ACSBG1 or ACSL3 or ACSBG2 or SLC27A2 or ACSL1 or ACSL6 or ACSL5 or MEIKIN Closed in the default model.

19. MAR02964, EC 6.2.1.3
   (6Z,9Z)-octadecadienoic acid + ATP + CoA → (6Z,9Z)-octadecadienoyl-CoA + AMP + PPi  (endoplasmic reticulum)
   Genes: ACSL4 or ACSBG1 or ACSL3 or ACSBG2 or SLC27A2 or ACSL1 or ACSL6 or ACSL5 or MEIKIN Closed in the default model.

20. MAR02965, EC 6.2.1.3
   AMP + nonadecanoyl-CoA + PPi → ATP + CoA + nonadecylic acid  (endoplasmic reticulum)
   Genes: ACSL4 or ACSBG1 or ACSL3 or ACSBG2 or SLC27A2 or ACSL1 or ACSL6 or ACSL5 or MEIKIN Closed in the default model.

21. MAR02966, EC 6.2.1.3
   AMP + eicosanoyl-CoA + PPi → ATP + CoA + eicosanoate  (endoplasmic reticulum)
   Genes: ACSL4 or ACSBG1 or ACSL3 or ACSBG2 or SLC27A2 or ACSL1 or ACSL6 or ACSL5 or MEIKIN
   Rhea 46211, 46208 Closed in the default model.

22. MAR02967, EC 6.2.1.3
   (11Z)-eicosenoyl-CoA + AMP + PPi → ATP + cis-gondoic acid + CoA  (endoplasmic reticulum)
   Genes: ACSL4 or ACSBG1 or ACSL3 or ACSBG2 or SLC27A2 or ACSL1 or ACSL6 or ACSL5 or MEIKIN Closed in the default model.

23. MAR02968, EC 6.2.1.3
   (13Z)-eicosenoic acid + ATP + CoA → (13Z)-eicosenoyl-CoA + AMP + PPi  (endoplasmic reticulum)
   Genes: ACSL4 or ACSBG1 or ACSL3 or ACSBG2 or SLC27A2 or ACSL1 or ACSL6 or ACSL5 or MEIKIN Closed in the default model.

24. MAR02969, EC 6.2.1.3
   9-eicosenoic acid + ATP + CoA → 9-eicosenoyl-CoA + AMP + PPi  (endoplasmic reticulum)
   Genes: ACSL4 or ACSBG1 or ACSL3 or ACSBG2 or SLC27A2 or ACSL1 or ACSL6 or ACSL5 or MEIKIN Closed in the default model.

25. MAR02970, EC 6.2.1.3
   (8Z,11Z)-eicosadienoyl-CoA + AMP + PPi → 8,11-eicosadienoic acid + ATP + CoA  (endoplasmic reticulum)
   Genes: ACSL4 or ACSBG1 or ACSL3 or ACSBG2 or SLC27A2 or ACSL1 or ACSL6 or ACSL5 or MEIKIN Closed in the default model.

26. MAR02971, EC 6.2.1.3
   (5Z,8Z,11Z)-eicosatrienoyl-CoA + AMP + PPi → ATP + CoA + mead acid  (endoplasmic reticulum)
   Genes: ACSL4 or ACSBG1 or ACSL3 or ACSBG2 or SLC27A2 or ACSL1 or ACSL6 or ACSL5 or MEIKIN Closed in the default model.

27. MAR02972, EC 6.2.1.3
   AMP + heneicosanoyl-CoA + PPi → ATP + CoA + henicosanoic acid  (endoplasmic reticulum)
   Genes: ACSL4 or ACSBG1 or ACSL3 or ACSBG2 or SLC27A2 or ACSL1 or ACSL6 or ACSL5 or MEIKIN Closed in the default model.

28. MAR02973, EC 6.2.1.3
   AMP + docosanoyl-CoA + PPi → ATP + behenic acid + CoA  (endoplasmic reticulum)
   Genes: ACSL4 or ACSBG1 or ACSL3 or ACSBG2 or SLC27A2 or ACSL1 or ACSL6 or ACSL5 or MEIKIN Closed in the default model.

29. MAR02974, EC 6.2.1.3
   (13Z)-docosenoyl-CoA + AMP + PPi → ATP + cis-erucic acid + CoA  (endoplasmic reticulum)
   Genes: ACSL4 or ACSBG1 or ACSL3 or ACSBG2 or SLC27A2 or ACSL1 or ACSL6 or ACSL5 or MEIKIN Closed in the default model.

30. MAR02975, EC 6.2.1.3
   (11Z)-docosenoyl-CoA + AMP + PPi → ATP + cis-cetoleic acid + CoA  (endoplasmic reticulum)
   Genes: ACSL4 or ACSBG1 or ACSL3 or ACSBG2 or SLC27A2 or ACSL1 or ACSL6 or ACSL5 or MEIKIN Closed in the default model.

31. MAR02976, EC 6.2.1.3
   AMP + PPi + tricosanoyl-CoA → ATP + CoA + tricosanoic acid  (endoplasmic reticulum)
   Genes: ACSL4 or ACSBG1 or ACSL3 or ACSBG2 or SLC27A2 or ACSL1 or ACSL6 or ACSL5 or MEIKIN Closed in the default model.

32. MAR02977, EC 6.2.1.3
   AMP + PPi + tetracosanoyl-CoA → ATP + CoA + lignocerate  (endoplasmic reticulum)
   Genes: ACSL4 or ACSBG1 or ACSL3 or ACSBG2 or SLC27A2 or ACSL1 or ACSL6 or ACSL5 or MEIKIN Closed in the default model.

33. MAR02978, EC 6.2.1.3
   (15Z)-tetracosenoyl-CoA + AMP + PPi → ATP + CoA + nervonic acid  (endoplasmic reticulum)
   Genes: ACSL4 or ACSBG1 or ACSL3 or ACSBG2 or SLC27A2 or ACSL1 or ACSL6 or ACSL5 or MEIKIN Closed in the default model.

34. MAR02979, EC 6.2.1.3
   AMP + hexacosanoyl-CoA + PPi → ATP + cerotic acid + CoA  (endoplasmic reticulum)
   Genes: ACSL4 or ACSBG1 or ACSL3 or ACSBG2 or SLC27A2 or ACSL1 or ACSL6 or ACSL5 or MEIKIN Closed in the default model.

35. MAR02980, EC 6.2.1.3
   AMP + hexacosenoyl-CoA + PPi → ATP + CoA + ximenic acid  (endoplasmic reticulum)
   Genes: ACSL4 or ACSBG1 or ACSL3 or ACSBG2 or SLC27A2 or ACSL1 or ACSL6 or ACSL5 or MEIKIN Closed in the default model.

36. MAR02981, EC 6.2.1.3
   AMP + linolenoyl-CoA + PPi → ATP + CoA + linolenate  (endoplasmic reticulum)
   Genes: ACSL4 or ACSBG1 or ACSL3 or ACSBG2 or SLC27A2 or ACSL1 or ACSL6 or ACSL5 or MEIKIN Closed in the default model.

37. MAR02982, EC 6.2.1.3
   (6Z,9Z,12Z,15Z)-octadecatetraenoyl-CoA + AMP + PPi ⇌ ATP + CoA + stearidonic acid  (endoplasmic reticulum)
   Genes: ACSL4 or ACSBG1 or ACSL3 or ACSBG2 or SLC27A2 or ACSL1 or ACSL6 or ACSL5 or MEIKIN

38. MAR02983, EC 6.2.1.3
   (8Z,11Z,14Z,17Z)-eicosatetraenoyl-CoA + AMP + PPi → ATP + CoA + omega-3-arachidonic acid  (endoplasmic reticulum)
   Genes: ACSL4 or ACSBG1 or ACSL3 or ACSBG2 or SLC27A2 or ACSL1 or ACSL6 or ACSL5 or MEIKIN Closed in the default model.

39. MAR02984, EC 6.2.1.3
   (5Z,8Z,11Z,14Z,17Z)-eicosapentaenoyl-CoA + AMP + PPi ⇌ ATP + CoA + EPA  (endoplasmic reticulum)
   Genes: ACSL4 or ACSBG1 or ACSL3 or ACSBG2 or SLC27A2 or ACSL1 or ACSL6 or ACSL5 or MEIKIN
   Evidence: PMID 10479480, 9784915, 10479480, 9784915

40. MAR02985, EC 6.2.1.3
   (7Z,10Z,13Z,16Z,19Z)-docosapentaenoyl-CoA + AMP + PPi → ATP + CoA + DPA  (endoplasmic reticulum)
   Genes: ACSL4 or ACSBG1 or ACSL3 or ACSBG2 or SLC27A2 or ACSL1 or ACSL6 or ACSL5 or MEIKIN Closed in the default model.

41. MAR02986, EC 6.2.1.3
   (9Z,12Z,15Z,18Z,21Z)-TPA + ATP + CoA → (9Z,12Z,15Z,18Z,21Z)-tetracosapentaenoyl-CoA + AMP + PPi  (endoplasmic reticulum)
   Genes: ACSL4 or ACSBG1 or ACSL3 or ACSBG2 or SLC27A2 or ACSL1 or ACSL6 or ACSL5 or MEIKIN Closed in the default model.

42. MAR02987, EC 6.2.1.3
   (6Z,9Z,12Z,15Z,18Z,21Z)-THA + ATP + CoA → (6Z,9Z,12Z,15Z,18Z,21Z)-tetracosahexaenoyl-CoA + AMP + PPi  (endoplasmic reticulum)
   Genes: ACSL4 or ACSBG1 or ACSL3 or ACSBG2 or SLC27A2 or ACSL1 or ACSL6 or ACSL5 or MEIKIN
   Evidence: PMID 9784915, 9784915 Closed in the default model.

43. MAR02988, EC 6.2.1.3
   (4Z,7Z,10Z,13Z,16Z,19Z)-docosahexaenoyl-CoA + AMP + PPi → ATP + CoA + DHA  (endoplasmic reticulum)
   Genes: ACSL4 or ACSBG1 or ACSL3 or ACSBG2 or SLC27A2 or ACSL1 or ACSL6 or ACSL5 or MEIKIN Closed in the default model.

44. MAR02989, EC 6.2.1.3
   (11Z,14Z,17Z)-eicosatrienoic acid + ATP + CoA → (11Z,14Z,17Z)-eicosatrienoyl-CoA + AMP + PPi  (endoplasmic reticulum)
   Genes: ACSL4 or ACSBG1 or ACSL3 or ACSBG2 or SLC27A2 or ACSL1 or ACSL6 or ACSL5 or MEIKIN Closed in the default model.

45. MAR02990, EC 6.2.1.3
   13,16,19-docosatrienoic acid + ATP + CoA → 13,16,19-docosatrienoyl-CoA + AMP + PPi  (endoplasmic reticulum)
   Genes: ACSL4 or ACSBG1 or ACSL3 or ACSBG2 or SLC27A2 or ACSL1 or ACSL6 or ACSL5 or MEIKIN Closed in the default model.

46. MAR02991, EC 6.2.1.3
   AMP + linoleoyl-CoA + PPi ⇌ ATP + CoA + linoleate  (endoplasmic reticulum)
   Genes: ACSL4 or ACSBG1 or ACSL3 or ACSBG2 or SLC27A2 or ACSL1 or ACSL6 or ACSL5 or MEIKIN
   Evidence: PMID 8584017

47. MAR02992, EC 6.2.1.3
   AMP + gamma-linolenoyl-CoA + PPi → ATP + CoA + gamma-linolenate  (endoplasmic reticulum)
   Genes: ACSL4 or ACSBG1 or ACSL3 or ACSBG2 or SLC27A2 or ACSL1 or ACSL6 or ACSL5 or MEIKIN
   Evidence: PMID 8584017
   MetaNetX MNXR99177 Closed in the default model.

48. MAR02994, EC 6.2.1.3
   AMP + dihomo-gamma-linolenoyl-CoA + PPi ⇌ ATP + CoA + dihomo-gamma-linolenate  (endoplasmic reticulum)
   Genes: ACSL4 or ACSBG1 or ACSL3 or ACSBG2 or SLC27A2 or ACSL1 or ACSL6 or ACSL5 or MEIKIN

49. MAR02996, EC 6.2.1.3
   AMP + arachidonyl-CoA + PPi → arachidonate + ATP + CoA  (endoplasmic reticulum)
   Genes: ACSL4 or ACSBG1 or ACSL3 or ACSBG2 or SLC27A2 or ACSL1 or ACSL6 or ACSL5 or MEIKIN
   Evidence: PMID 8584017, 12525535, 11889465
   KEGG R01598 Closed in the default model.

50. MAR02998, EC 6.2.1.3
   (7Z,10Z,13Z,16Z)-docosatetraenoyl-CoA + AMP + PPi → adrenic acid + ATP + CoA  (endoplasmic reticulum)
   Genes: ACSL4 or ACSBG1 or ACSL3 or ACSBG2 or SLC27A2 or ACSL1 or ACSL6 or ACSL5 or MEIKIN Closed in the default model.

51. MAR02999, EC 6.2.1.3
   (9Z,12Z,15Z,18Z)-TTA + ATP + CoA → (9Z,12Z,15Z,18Z)-tetracosatetraenoyl-CoA + AMP + PPi  (endoplasmic reticulum)
   Genes: ACSL4 or ACSBG1 or ACSL3 or ACSBG2 or SLC27A2 or ACSL1 or ACSL6 or ACSL5 or MEIKIN Closed in the default model.

52. MAR03000, EC 6.2.1.3
   (6Z,9Z,12Z,15Z,18Z)-TPA + ATP + CoA → (6Z,9Z,12Z,15Z,18Z)-tetracosapentaenoyl-CoA + AMP + PPi  (endoplasmic reticulum)
   Genes: ACSL4 or ACSBG1 or ACSL3 or ACSBG2 or SLC27A2 or ACSL1 or ACSL6 or ACSL5 or MEIKIN
   Evidence: PMID 10479480, 9784915, 10479480, 9784915 Closed in the default model.

53. MAR03001, EC 6.2.1.3
   (4Z,7Z,10Z,13Z,16Z)-DPA + ATP + CoA → (4Z,7Z,10Z,13Z,16Z)-docosapentaenoyl-CoA + AMP + PPi  (endoplasmic reticulum)
   Genes: ACSL4 or ACSBG1 or ACSL3 or ACSBG2 or SLC27A2 or ACSL1 or ACSL6 or ACSL5 or MEIKIN Closed in the default model.

54. MAR03002, EC 6.2.1.3
   (11Z,14Z)-eicosadienoic acid + ATP + CoA → (11Z,14Z)-eicosadienoyl-CoA + AMP + PPi  (endoplasmic reticulum)
   Genes: ACSL4 or ACSBG1 or ACSL3 or ACSBG2 or SLC27A2 or ACSL1 or ACSL6 or ACSL5 or MEIKIN Closed in the default model.

55. MAR03003, EC 6.2.1.3
   (13Z,16Z)-docosadienoic acid + ATP + CoA → (13Z,16Z)-docosadienoyl-CoA + AMP + PPi  (endoplasmic reticulum)
   Genes: ACSL4 or ACSBG1 or ACSL3 or ACSBG2 or SLC27A2 or ACSL1 or ACSL6 or ACSL5 or MEIKIN Closed in the default model.